Organism: Saccharomyces cerevisiae S288C
Source: YMDB

## Proteins
Probable 1-acyl-sn-glycerol-3-phosphate acyltransferase (SLC1, YDL052C, P33333); Glycerol-3-phosphate O-acyltransferase 1 (GPT1, YBL011W, P32784); Glycerol-3-phosphate O-acyltransferase 2 (GPT2, YKR067W, P36148); Lysophospholipid acyltransferase (ALE1, YOR175C, Q08548); CDP-diacylglycerol--glycerol-3-phosphate 3-phosphatidyltransferase (PGS1, YCL004W, P25578); Phosphatidate cytidylyltransferase (CDS1, YBR029C, P38221); Cardiolipin synthase (CRD1, YDL142C, Q07560); Lipase 5 (TGL5, YOR081C, Q12043); Lipase 4 (TGL4, YKR089C, P36165); Phosphatidylglycerophosphatase GEP4, mitochondrial (GEP4, YHR100C, P38812); Taz1p (N1NWI7); Cld1p (N1P9W4); Mitochondrial distribution and morphology protein 35 (MDM35, YKL053C-A, O60200); Mitochondrial distribution and morphology protein 10 (MDM10, YAL010C, P18409); Maintenance of mitochondrial morphology protein 1 (MMM1, YLL006W, P41800); Mitochondrial distribution and morphology protein 34 (MDM34, YGL219C, P53083); Phosphatidate cytidylyltransferase, mitochondrial (TAM41, YGR046W, P53230); Protein UPS1, mitochondrial (UPS1, YLR193C, Q05776); Lysophosphatidic acid:oleoyl-CoA acyltransferase 1 (LOA1, YPR139C, Q06508); Mitochondrial distribution and morphology protein 12 (MDM12, YOL009C, Q92328)

## Metabolites
Coenzyme A; Glycerol 3-phosphate; Pyrophosphate; LPA(16:0/0:0); Cytidine triphosphate; Palmityl-CoA; Dihydroxyacetone phosphate; Cytidine monophosphate; NADPH; NADP; hexadec-2-enoyl-CoA; palmitoyl-CoA; hydron; water; phosphate; PA(16:0/16:1(9Z)); CL(12:0/14:1(11Z)/14:1(11Z)/20:0); 1-MLCL(0:0/16:0/16:0/16:0); 2-MLCL(16:0/16:0/16:0/0:0); CDP-DG(12:0/14:1(11Z)); CDP-DG(14:1(11Z)/20:0); PA(12:0/14:1(11Z)); PGP(16:0/16:0); PG(16:0/16:0); Glycerone phosphate

## Reactions of these enzymes among the pathway's metabolites
1. PA(12:0/14:1(11Z)) + Hydrogen Ion + Cytidine triphosphate => Pyrophosphate + CDP-DG(12:0/14:1(11Z)); enzyme: Phosphatidate cytidylyltransferase (CDS1), Phosphatidate cytidylyltransferase, mitochondrial (TAM41)
2. CDP-DG(12:0/14:1(11Z)) + Glycerol 3-phosphate => PGP(16:0/16:0) + Hydrogen Ion + Cytidine monophosphate; enzyme: CDP-diacylglycerol--glycerol-3-phosphate 3-phosphatidyltransferase (PGS1)
3. PGP(16:0/16:0) + water => phosphate + PG(16:0/16:0); enzyme: Phosphatidylglycerophosphatase GEP4, mitochondrial (GEP4)
4. PG(16:0/16:0) + CDP-DG(14:1(11Z)/20:0) => Cytidine monophosphate + Hydrogen Ion + CL(12:0/14:1(11Z)/14:1(11Z)/20:0); enzyme: Cardiolipin synthase (CRD1)
5. CL(12:0/14:1(11Z)/14:1(11Z)/20:0) => 1-MLCL(0:0/16:0/16:0/16:0); enzyme: Cld1p (N1P9W4)
6. 2-MLCL(16:0/16:0/16:0/0:0) => CL(12:0/14:1(11Z)/14:1(11Z)/20:0); enzyme: Taz1p (N1NWI7)

Pathway: Cardiolipin Biosynthesis CL(12:0/14:1(11Z)/14:1(11Z)/20:0) (PW006358)